A KEGG organism pathway
Organism: Arthrobacter sp. Rue61a (Prokaryotes > Bacteria > Actinomycetota > Arthrobacter)
The steps and any description are KEGG's general ones. This genome's genes are matched to them by orthology.

Reactions
  1,2-Diacyl-sn-glycerol => Phosphatidate. ATP + 1,2-Diacyl-sn-glycerol <=> ADP + Phosphatidate (R02240, EC 2.7.1.107). Catalysed by diacylglycerol kinase (ATP): dagK (ARUE_c28690).
  Phosphatidylcholine => Choline phosphate + 1,2-Diacyl-sn-glycerol. Phosphatidylcholine + H2O <=> 1,2-Diacyl-sn-glycerol + Choline phosphate (R01312, EC 3.1.4.3). Catalysed by phospholipase C: plcN (ARUE_c31850).
  sn-Glycerol 3-phosphate <=> Glycerone phosphate. sn-Glycerol 3-phosphate + NAD+ <=> Glycerone phosphate + NADH + H+ (R00842, EC 1.1.1.94). Catalysed by glycerol-3-phosphate dehydrogenase (NAD(P)+): gpsA (ARUE_c26370).
  1-Acyl-sn-glycerol 3-phosphate => Phosphatidate. Phosphatidate + CoA <=> 1-Acyl-sn-glycerol 3-phosphate + Acyl-CoA (R02241, EC 2.3.1.51). Catalysed by 1-acyl-sn-glycerol-3-phosphate acyltransferase: ARUE_c15850, ARUE_c16020, ARUE_c22390, ARUE_c26380.
  sn-Glycerol 3-phosphate <=> Glycerone phosphate. sn-Glycerol 3-phosphate + NADP+ <=> Glycerone phosphate + NADPH + H+ (R00844, EC 1.1.1.94). Catalysed by glycerol-3-phosphate dehydrogenase (NAD(P)+): gpsA.
  sn-Glycerol 3-phosphate <=> Glycerone phosphate. sn-Glycerol 3-phosphate + FAD <=> Glycerone phosphate + FADH2 (R00848, EC 1.1.5.3). Catalysed by glycerol-3-phosphate dehydrogenase: glpD1 (ARUE_c24040), glpD2 (ARUE_c30140).
  Phosphatidylethanolamine => Ethanolamine phosphate + 1,2-Diacyl-sn-glycerol. Phosphatidylethanolamine + H2O <=> 1,2-Diacyl-sn-glycerol + Ethanolamine phosphate (R02052, EC 3.1.4.3). Catalysed by phospholipase C: plcN.
  Phosphatidylglycerol => 1,2-Diacyl-sn-glycerol + 1,2-Diacyl-sn-glycerol. Phosphatidylglycerol + H2O <=> 1,2-Diacyl-sn-glycerol + sn-Glycerol 3-phosphate (R02027, EC 3.1.4.3). Catalysed by phospholipase C: plcN.

This pathway is Glycerophospholipid metabolism - Arthrobacter sp. Rue61a.
KEGG pathway arr00564
Class: Metabolism > Lipid metabolism
